Microbial metabolism in diverse environments - Glutamicibacter creatinolyticus (part 1 of 2)
KEGG pathway gcr01120
Organism: Glutamicibacter creatinolyticus (Prokaryotes > Bacteria > Actinomycetota > Glutamicibacter)
Projected from a reference pathway through KEGG orthologs, so not all of it need apply to this organism.
Class: Pathway map

[Pentose phosphate pathway (Pentose phosphate cycle) (module M00004, complete in this genome)]
1) beta-D-Glucose 6-phosphate <=> D-Glucono-1,5-lactone 6-phosphate. beta-D-Glucose 6-phosphate + NADP+ <=> D-Glucono-1,5-lactone 6-phosphate + NADPH + H+ (R02736, EC 1.1.1.363, 1.1.1.49). Catalysed by glucose-6-phosphate 1-dehydrogenase: zwf (GcLGCM259_1670), GcLGCM259_2639. Alternatively: beta-D-Glucose 6-phosphate + NAD+ <=> D-Glucono-1,5-lactone 6-phosphate + NADH + H+ (R10907, EC 1.1.1.363). Catalysed by glucose-6-phosphate 1-dehydrogenase: zwf, GcLGCM259_2639.
2) D-Glucono-1,5-lactone 6-phosphate <=> 6-Phospho-D-gluconate. D-Glucono-1,5-lactone 6-phosphate + H2O <=> 6-Phospho-D-gluconate (R02035, EC 3.1.1.31). Catalysed by 6-phosphogluconolactonase: pgl (GcLGCM259_1672).
3) 6-Phospho-D-gluconate <=> D-Ribulose 5-phosphate. 6-Phospho-D-gluconate + NADP+ <=> D-Ribulose 5-phosphate + CO2 + NADPH + H+ (R01528, EC 1.1.1.44). Catalysed by 6-phosphogluconate dehydrogenase: GcLGCM259_1336. Alternatively: 6-Phospho-D-gluconate + NAD+ <=> D-Ribulose 5-phosphate + CO2 + NADH + H+ (R10221, EC 1.1.1.343). Catalysed by 6-phosphogluconate dehydrogenase: GcLGCM259_1336.
4) D-Ribulose 5-phosphate <=> D-Xylulose 5-phosphate (R01529, EC 5.1.3.1). Catalysed by ribulose-phosphate 3-epimerase: rpe (GcLGCM259_1739).
5) From the product of step 3: D-Ribulose 5-phosphate <=> D-Ribose 5-phosphate. D-Ribose 5-phosphate <=> D-Ribulose 5-phosphate (R01056, EC 5.3.1.6). Catalysed by ribose 5-phosphate isomerase B: rpiB (GcLGCM259_1633).
6) D-Ribose 5-phosphate + D-Xylulose 5-phosphate <=> Sedoheptulose 7-phosphate + D-Glyceraldehyde 3-phosphate. Sedoheptulose 7-phosphate + D-Glyceraldehyde 3-phosphate <=> D-Ribose 5-phosphate + D-Xylulose 5-phosphate (R01641, EC 2.2.1.1). Catalysed by transketolase: tkt (GcLGCM259_1667).
7) Sedoheptulose 7-phosphate + D-Glyceraldehyde 3-phosphate <=> D-Erythrose 4-phosphate + D-Fructose 6-phosphate (R08575, EC 2.2.1.2). Catalysed by transaldolase: tal (GcLGCM259_1668).
8) D-Erythrose 4-phosphate + D-Xylulose 5-phosphate <=> D-Fructose 6-phosphate + D-Glyceraldehyde 3-phosphate. D-Fructose 6-phosphate + D-Glyceraldehyde 3-phosphate <=> D-Erythrose 4-phosphate + D-Xylulose 5-phosphate (R01067, EC 2.2.1.1). Catalysed by transketolase: tkt.
9) D-Fructose 6-phosphate <=> alpha-D-Glucose 6-phosphate. alpha-D-Glucose 6-phosphate <=> D-Fructose 6-phosphate (R13199, EC 5.3.1.9). Catalysed by glucose-6-phosphate isomerase: pgi (GcLGCM259_1669).
10) alpha-D-Glucose 6-phosphate <=> beta-D-Glucose 6-phosphate (R02739, EC 5.3.1.9). Catalysed by glucose-6-phosphate isomerase: pgi.

[Reductive pentose phosphate cycle (Calvin cycle) (module M00165, partly present)]
1) CO2 + D-Ribulose 1,5-bisphosphate <=> 3-Phospho-D-glycerate. Reaction R00024. No gene is listed for this step.
2) 3-Phospho-D-glycerate <=> 3-Phospho-D-glyceroyl phosphate. ATP + 3-Phospho-D-glycerate <=> ADP + 3-Phospho-D-glyceroyl phosphate (R01512, EC 2.7.2.3). Catalysed by phosphoglycerate kinase: pgk (GcLGCM259_1679).
3) 3-Phospho-D-glyceroyl phosphate <=> D-Glyceraldehyde 3-phosphate. D-Glyceraldehyde 3-phosphate + Orthophosphate + NAD+ <=> 3-Phospho-D-glyceroyl phosphate + NADH + H+ (R01061, EC 1.2.1.12). Catalysed by glyceraldehyde 3-phosphate dehydrogenase (phosphorylating): GcLGCM259_1348, gap2 (GcLGCM259_1680).
4) D-Glyceraldehyde 3-phosphate <=> Glycerone phosphate (R01015, EC 5.3.1.1). Catalysed by triosephosphate isomerase (TIM): tpiA (GcLGCM259_1678).
5) D-Glyceraldehyde 3-phosphate + Glycerone phosphate <=> D-Fructose 1,6-bisphosphate. D-Fructose 1,6-bisphosphate <=> Glycerone phosphate + D-Glyceraldehyde 3-phosphate (R01068, EC 4.1.2.13). Catalysed by fructose-bisphosphate aldolase, class II: fba (GcLGCM259_0183), GcLGCM259_0707.
6) D-Fructose 1,6-bisphosphate <=> D-Fructose 6-phosphate. D-Fructose 1,6-bisphosphate + H2O <=> D-Fructose 6-phosphate + Orthophosphate (R00762, EC 3.1.3.11). Catalysed by fructose-1,6-bisphosphatase II: glpX (GcLGCM259_0608).
7) D-Fructose 6-phosphate + D-Glyceraldehyde 3-phosphate <=> D-Erythrose 4-phosphate + D-Xylulose 5-phosphate. Reaction R01067 (tkt), as in step 8 of module M00004.
8) D-Erythrose 4-phosphate + Glycerone phosphate <=> Sedoheptulose 1,7-bisphosphate. Sedoheptulose 1,7-bisphosphate <=> Glycerone phosphate + D-Erythrose 4-phosphate (R01829, EC 4.1.2.13). Catalysed by fructose-bisphosphate aldolase, class II: fba, GcLGCM259_0707.
9) From the product of step 7: D-Erythrose 4-phosphate + D-Fructose 6-phosphate <=> Sedoheptulose 7-phosphate + D-Glyceraldehyde 3-phosphate. Reaction R08575 (tal), as in step 7 of module M00004.
10) From the product of step 8: Sedoheptulose 1,7-bisphosphate <=> Sedoheptulose 7-phosphate. Reaction R01845. No gene is listed for this step.
11) Sedoheptulose 7-phosphate + D-Glyceraldehyde 3-phosphate <=> D-Ribose 5-phosphate + D-Xylulose 5-phosphate. Reaction R01641 (tkt), as in step 6 of module M00004.
12) D-Ribose 5-phosphate <=> D-Ribulose 5-phosphate. Reaction R01056 (rpiB), as in step 5 of module M00004.
13) From the product of step 11: D-Xylulose 5-phosphate <=> D-Ribulose 5-phosphate. Reaction R01529 (rpe), as in step 4 of module M00004.
14) D-Ribulose 5-phosphate <=> D-Ribulose 1,5-bisphosphate. Reaction R01523. No gene is listed for this step.

[Phenylacetate degradation, phenylaxetate => acetyl-CoA/succinyl-CoA (module M00878, partly present)]
1) Phenylacetic acid <=> Phenylacetyl-CoA. ATP + Phenylacetic acid + CoA <=> AMP + Diphosphate + Phenylacetyl-CoA (R02539, EC 6.2.1.30). Catalysed by phenylacetate-CoA ligase: paaK (GcLGCM259_2182).
2) Phenylacetyl-CoA <=> 2-(1,2-Epoxy-1,2-dihydrophenyl)acetyl-CoA. Phenylacetyl-CoA + Oxygen + NADPH + H+ <=> 2-(1,2-Epoxy-1,2-dihydrophenyl)acetyl-CoA + H2O + NADP+ (R09838, EC 1.14.13.149). Catalysed by ring-1,2-phenylacetyl-CoA epoxidase subunit PaaA: paaA (GcLGCM259_2176); ring-1,2-phenylacetyl-CoA epoxidase subunit PaaB: paaB (GcLGCM259_2175); ring-1,2-phenylacetyl-CoA epoxidase subunit PaaC: GcLGCM259_2174; ring-1,2-phenylacetyl-CoA epoxidase subunit PaaD: GcLGCM259_2173; ring-1,2-phenylacetyl-CoA epoxidase subunit PaaE: paaK_1 (GcLGCM259_2172).
3) 2-(1,2-Epoxy-1,2-dihydrophenyl)acetyl-CoA <=> 2-Oxepin-2(3H)-ylideneacetyl-CoA. Reaction R09837. No gene is listed for this step.
4) 2-Oxepin-2(3H)-ylideneacetyl-CoA <=> 3-Oxo-5,6-dehydrosuberyl-CoA semialdehyde. 2-Oxepin-2(3H)-ylideneacetyl-CoA + H2O <=> 3-Oxo-5,6-dehydrosuberyl-CoA semialdehyde (R09836, EC 3.3.2.12). Catalysed by oxepin-CoA hydrolase / 3-oxo-5,6-dehydrosuberyl-CoA semialdehyde dehydrogenase: GcLGCM259_2185.
5) 3-Oxo-5,6-dehydrosuberyl-CoA semialdehyde <=> 3-Oxo-5,6-dehydrosuberyl-CoA. 3-Oxo-5,6-dehydrosuberyl-CoA semialdehyde + NADP+ + H2O <=> 3-Oxo-5,6-dehydrosuberyl-CoA + NADPH + H+ (R09820, EC 1.2.1.91). Catalysed by oxepin-CoA hydrolase / 3-oxo-5,6-dehydrosuberyl-CoA semialdehyde dehydrogenase: GcLGCM259_2185.
6) 3-Oxo-5,6-dehydrosuberyl-CoA <=> 5-Carboxy-2-pentenoyl-CoA. Reaction R09839. No gene is listed for this step.
7) 5-Carboxy-2-pentenoyl-CoA <=> (3S)-3-Hydroxyadipyl-CoA. Reaction R06942. No gene is listed for this step.
8) (3S)-3-Hydroxyadipyl-CoA <=> 3-Oxoadipyl-CoA. (3S)-3-Hydroxyadipyl-CoA + NAD+ <=> 3-Oxoadipyl-CoA + NADH + H+ (R06941, EC 1.1.1.157). Catalysed by 3-hydroxybutyryl-CoA dehydrogenase: GcLGCM259_0496, GcLGCM259_2189, GcLGCM259_2898.
9) 3-Oxoadipyl-CoA <=> Succinyl-CoA. Succinyl-CoA + Acetyl-CoA <=> CoA + 3-Oxoadipyl-CoA (R00829, EC 2.3.1.16). Catalysed by acetyl-CoA acyltransferase: GcLGCM259_1761.

[Methylcitrate cycle (module M00982, partly present)]
1) Oxaloacetate + Propanoyl-CoA <=> 2-Methylcitrate. 2-Methylcitrate + CoA <=> Propanoyl-CoA + Oxaloacetate + H2O (R00931, EC 2.3.3.5). Catalysed by 2-methylcitrate synthase: GcLGCM259_0954.
2) 2-Methylcitrate <=> 2-Methyl-trans-aconitate. Reaction R11263. No gene is listed for this step.
3) 2-Methyl-trans-aconitate <=> (Z)-But-2-ene-1,2,3-tricarboxylate. Reaction R11264. No gene is listed for this step.
  Alternative to steps 2-3: 2-Methylcitrate <=> (Z)-But-2-ene-1,2,3-tricarboxylate. 2-Methylcitrate <=> (Z)-But-2-ene-1,2,3-tricarboxylate + H2O (R04424, EC 4.2.1.79). Catalysed by 2-methylcitrate dehydratase: prpD (GcLGCM259_0956).
4) (Z)-But-2-ene-1,2,3-tricarboxylate <=> (2S,3R)-3-Hydroxybutane-1,2,3-tricarboxylate. (2S,3R)-3-Hydroxybutane-1,2,3-tricarboxylate <=> (Z)-But-2-ene-1,2,3-tricarboxylate + H2O (R04425, EC 4.2.1.99). Catalysed by aconitate hydratase A / 2-methylisocitrate dehydratase: acnA (GcLGCM259_1774).
5) (2S,3R)-3-Hydroxybutane-1,2,3-tricarboxylate <=> Succinate. (2S,3R)-3-Hydroxybutane-1,2,3-tricarboxylate <=> Pyruvate + Succinate (R00409, EC 4.1.3.30). Catalysed by isocitrate/methylisocitrate lyase: icl (GcLGCM259_0286); methylisocitrate lyase: prpB (GcLGCM259_0955).
6) Succinate <=> Fumarate. Quinone + Succinate <=> Hydroquinone + Fumarate (R02164, EC 1.3.5.1). Catalysed by succinate dehydrogenase flavoprotein subunit: sdhA (GcLGCM259_0562), GcLGCM259_2426; succinate dehydrogenase iron-sulfur subunit: sdhB (GcLGCM259_0561).
7) Fumarate <=> (S)-Malate. (S)-Malate <=> Fumarate + H2O (R01082, EC 4.2.1.2). Catalysed by fumarate hydratase, class I: fumA (GcLGCM259_2286); fumarate hydratase, class II: aspA_1 (GcLGCM259_0605).
8) (S)-Malate <=> Oxaloacetate. (S)-Malate + Quinone <=> Oxaloacetate + Hydroquinone (R00361, EC 1.1.5.4). Catalysed by malate dehydrogenase (quinone): mqo (GcLGCM259_1130).

[Assimilatory sulfate reduction, sulfate => H2S (module M00176, partly present)]
1) Sulfate <=> Adenylyl sulfate. ATP + Sulfate <=> Diphosphate + Adenylyl sulfate (R00529, EC 2.7.7.4). Catalysed by sulfate adenylyltransferase subunit 1: cysN (GcLGCM259_1188), GcLGCM259_1617; sulfate adenylyltransferase subunit 2: GcLGCM259_1187, GcLGCM259_1618; sulfate adenylyltransferase: cysC (GcLGCM259_1185).
2) Adenylyl sulfate <=> 3'-Phosphoadenylyl sulfate. Reaction R00509. No gene is listed for this step.
3) 3'-Phosphoadenylyl sulfate <=> Sulfite. Thioredoxin + 3'-Phosphoadenylyl sulfate <=> Thioredoxin disulfide + Sulfite + Adenosine 3',5'-bisphosphate (R02021, EC 1.8.4.8). Catalysed by phosphoadenosine phosphosulfate reductase: GcLGCM259_1619.
4) Sulfite <=> Hydrogen sulfide. Hydrogen sulfide + 6 Oxidized ferredoxin + 3 H2O <=> Sulfite + 6 Reduced ferredoxin + 6 H+ (R00859, EC 1.8.7.1). Catalysed by sulfite reductase (ferredoxin): sir (GcLGCM259_1620).

[Denitrification, nitrate => nitrogen (module M00529, partly present)]
1) Nitrate <=> Nitrite. Nitrite + Acceptor + H2O <=> Nitrate + Reduced acceptor (R00798, EC 1.7.99.-). Catalysed by nitrate reductase / nitrite oxidoreductase, alpha subunit: GcLGCM259_0365; nitrate reductase / nitrite oxidoreductase, beta subunit: narH (GcLGCM259_0364); nitrate reductase gamma subunit: GcLGCM259_0362.
2) Nitrite <=> Nitric oxide. Nitric oxide + H2O + Ferricytochrome c <=> Nitrite + Ferrocytochrome c + H+ (R00783, EC 1.7.2.1). Catalysed by nitrite reductase (NO-forming): aniA (GcLGCM259_1878). Alternatively: Nitric oxide + H2O + Oxidized azurin <=> Nitrite + Reduced azurin + H+ (R00785, EC 1.7.2.1). Catalysed by nitrite reductase (NO-forming): aniA.
3) Nitric oxide <=> Nitrous oxide. Reaction R00294. No gene is listed for this step.
4) Nitrous oxide <=> Nitrogen. Reaction R02804. No gene is listed for this step.

[Further reactions]
  Acetyl-CoA <=> Malonyl-CoA. ATP + Acetyl-CoA + HCO3- <=> ADP + Orthophosphate + Malonyl-CoA (R00742, EC 6.4.1.2). Catalysed by acetyl-CoA/propionyl-CoA/long-chain acyl-CoA carboxylase, biotin carboxylase, biotin carboxyl carrier protein: GcLGCM259_0659.
  Propanoyl-CoA <=> (S)-Methylmalonyl-CoA. ATP + Propanoyl-CoA + HCO3- <=> ADP + Orthophosphate + (S)-Methylmalonyl-CoA (R01859, EC 6.4.1.3). Catalysed by acetyl-CoA/propionyl-CoA/long-chain acyl-CoA carboxylase, biotin carboxylase, biotin carboxyl carrier protein: GcLGCM259_0659; propionyl-CoA/long-chain acyl-CoA carboxylase carboxyl transferase subunit: GcLGCM259_0675.
  Acetoacetyl-CoA <=> Acetyl-CoA. 2 Acetyl-CoA <=> CoA + Acetoacetyl-CoA (R00238, EC 2.3.1.16, 2.3.1.9). Catalysed by acetyl-CoA C-acetyltransferase: GcLGCM259_1273, GcLGCM259_1390, GcLGCM259_1653, GcLGCM259_2093, GcLGCM259_2503, GcLGCM259_2623; acetyl-CoA acyltransferase: GcLGCM259_1761.
  Catechol <=> 2-Hydroxymuconate semialdehyde. Catechol + Oxygen <=> 2-Hydroxymuconate semialdehyde (R00816, EC 1.13.11.2). Catalysed by catechol 2,3-dioxygenase: GcLGCM259_1270.
  4-Methylcatechol <=> 2-Hydroxy-5-methyl-cis,cis-muconic semialdehyde. 4-Methylcatechol + Oxygen <=> 2-Hydroxy-5-methyl-cis,cis-muconic semialdehyde (R05295, EC 1.13.11.2). Catalysed by catechol 2,3-dioxygenase: GcLGCM259_1270.
  Pyruvate <=> Oxaloacetate. ATP + Pyruvate + HCO3- <=> ADP + Orthophosphate + Oxaloacetate (R00344, EC 6.4.1.1). Catalysed by pyruvate carboxylase: GcLGCM259_0979.
  Succinate <=> Succinyl-CoA. ATP + Succinate + CoA <=> ADP + Orthophosphate + Succinyl-CoA (R00405, EC 6.2.1.5). Catalysed by succinyl-CoA synthetase alpha subunit: sucD (GcLGCM259_0475); succinyl-CoA synthetase beta subunit: sucC (GcLGCM259_0474).
  2-Oxoglutarate <=> Isocitrate. Isocitrate + NADP+ <=> 2-Oxoglutarate + CO2 + NADPH + H+ (R00267, EC 1.1.1.42). Catalysed by isocitrate dehydrogenase: icd (GcLGCM259_0533).
  Isocitrate <=> cis-Aconitate. Isocitrate <=> cis-Aconitate + H2O (R01900, EC 4.2.1.3). Catalysed by aconitate hydratase A / 2-methylisocitrate dehydratase: acnA.
  cis-Aconitate <=> Citrate. Citrate <=> cis-Aconitate + H2O (R01325, EC 4.2.1.3). Catalysed by aconitate hydratase A / 2-methylisocitrate dehydratase: acnA.
  Oxaloacetate + Acetyl-CoA <=> Citrate. Citrate + CoA <=> Acetyl-CoA + H2O + Oxaloacetate (R00351, EC 2.3.3.1, 2.3.3.5). Catalysed by citrate synthase: GcLGCM259_1948; 2-methylcitrate synthase: GcLGCM259_0954.
  Isocitrate <=> Oxalosuccinate. Isocitrate + NADP+ <=> Oxalosuccinate + NADPH + H+ (R01899, EC 1.1.1.42). Catalysed by isocitrate dehydrogenase: icd.
  Oxalosuccinate <=> 2-Oxoglutarate. Oxalosuccinate <=> 2-Oxoglutarate + CO2 (R00268, EC 1.1.1.42). Catalysed by isocitrate dehydrogenase: icd.
  2-Oxoglutarate <=> L-Glutamate. L-Glutamate + NADP+ + H2O <=> 2-Oxoglutarate + Ammonia + NADPH + H+ (R00248, EC 1.4.1.13, 1.4.1.4). Catalysed by glutamate dehydrogenase (NADP+): GcLGCM259_2212; glutamate synthase (NADPH) large chain: GcLGCM259_1719; glutamate synthase (NADPH) small chain: gltB_1 (GcLGCM259_1718).
  L-Lysine <=> 5-Aminopentanamide. L-Lysine + Oxygen <=> 5-Aminopentanamide + CO2 + H2O (R00449, EC 1.13.12.2). Catalysed by lysine 2-monooxygenase: GcLGCM259_0537.
  5-Aminopentanoate <=> 5-Oxopentanoate. 5-Aminopentanoate + 2-Oxoglutarate <=> 5-Oxopentanoate + L-Glutamate (R02274, EC 2.6.1.48). Catalysed by 4-aminobutyrate aminotransferase / (S)-3-amino-2-methylpropionate transaminase / 5-aminovalerate transaminase: GcLGCM259_0487, gabT (GcLGCM259_2149).
  5-Oxopentanoate <=> Glutarate. 5-Oxopentanoate + NAD+ + H2O <=> Glutarate + NADH + H+ (R02401, EC 1.2.1.20). Catalysed by succinate-semialdehyde dehydrogenase / glutarate-semialdehyde dehydrogenase: GcLGCM259_0627, GcLGCM259_2370, GcLGCM259_2654, GcLGCM259_2659, GcLGCM259_2819.
  Glutaryl-CoA <=> Crotonoyl-CoA. Glutaryl-CoA + Electron-transferring flavoprotein <=> Crotonoyl-CoA + Reduced electron-transferring flavoprotein + CO2 (R02488, EC 1.3.8.6). Catalysed by glutaryl-CoA dehydrogenase: acrC (GcLGCM259_0172), GcLGCM259_0494, GcLGCM259_0728, GcLGCM259_2365, GcLGCM259_2622.
  Glycine <=> L-Serine. 5,10-Methylenetetrahydrofolate + Glycine + H2O <=> Tetrahydrofolate + L-Serine (R00945, EC 2.1.2.1). Catalysed by glycine hydroxymethyltransferase: GcLGCM259_2770, GcLGCM259_2917.
  L-Serine <=> Hydroxypyruvate. L-Serine + Glyoxylate <=> Hydroxypyruvate + Glycine (R00588, EC 2.6.1.45). Catalysed by alanine-glyoxylate transaminase / serine-glyoxylate transaminase / serine-pyruvate transaminase: GcLGCM259_0749.
  D-Glycerate <=> 2-Phospho-D-glycerate. D-Glycerate + ATP <=> 2-Phospho-D-glycerate + ADP (R08572, EC 2.7.1.165). Catalysed by glycerate 2-kinase: glxK (GcLGCM259_0866), garK (GcLGCM259_2698).
  2-Phospho-D-glycerate <=> Phosphoenolpyruvate. 2-Phospho-D-glycerate <=> Phosphoenolpyruvate + H2O (R00658, EC 4.2.1.11). Catalysed by enolase 1/2/3: eno (GcLGCM259_0581).
  trans-Cinnamate <=> cis-3-(3-Carboxyethenyl)-3,5-cyclohexadiene-1,2-diol. trans-Cinnamate + Oxygen + NADH + H+ <=> cis-3-(3-Carboxyethenyl)-3,5-cyclohexadiene-1,2-diol + NAD+ (R06783, EC 1.14.12.19). Catalysed by 3-phenylpropionate/trans-cinnamate dioxygenase ferredoxin reductase component: GcLGCM259_2415, GcLGCM259_2762; 3-phenylpropionate/trans-cinnamate dioxygenase ferredoxin component: GcLGCM259_2416.
  Acetate <=> Acetyl-CoA. ATP + Acetate + CoA <=> AMP + Diphosphate + Acetyl-CoA (R00235, EC 6.2.1.1). Catalysed by acetyl-CoA synthetase: acs (GcLGCM259_0223), GcLGCM259_1263, GcLGCM259_1265, GcLGCM259_2237.
  Formate + Tetrahydrofolate <=> 10-Formyltetrahydrofolate. Tetrahydrofolate + Formate + ATP <=> ADP + Orthophosphate + 10-Formyltetrahydrofolate (R00943, EC 6.3.4.3). Catalysed by formate--tetrahydrofolate ligase: fhs (GcLGCM259_0853).
  10-Formyltetrahydrofolate <=> 5,10-Methenyltetrahydrofolate. 5,10-Methenyltetrahydrofolate + H2O <=> 10-Formyltetrahydrofolate + H+ (R01655, EC 3.5.4.9). Catalysed by methylenetetrahydrofolate dehydrogenase (NADP+) / methenyltetrahydrofolate cyclohydrolase: folD (GcLGCM259_0548).
  5,10-Methenyltetrahydrofolate <=> 5,10-Methylenetetrahydrofolate. 5,10-Methylenetetrahydrofolate + NADP+ <=> 5,10-Methenyltetrahydrofolate + NADPH (R01220, EC 1.5.1.5). Catalysed by methylenetetrahydrofolate dehydrogenase (NADP+) / methenyltetrahydrofolate cyclohydrolase: folD.
  5,10-Methylenetetrahydrofolate <=> 5-Methyltetrahydrofolate. 5-Methyltetrahydrofolate + NAD+ <=> 5,10-Methylenetetrahydrofolate + NADH + H+ (R07168, EC 1.5.1.54). Catalysed by methylenetetrahydrofolate reductase (NADH): metF (GcLGCM259_0540).
  L-Aspartate <=> 4-Phospho-L-aspartate. ATP + L-Aspartate <=> ADP + 4-Phospho-L-aspartate (R00480, EC 2.7.2.4). Catalysed by aspartate kinase: ask (GcLGCM259_0267).
  4-Phospho-L-aspartate <=> L-Aspartate 4-semialdehyde. L-Aspartate 4-semialdehyde + Orthophosphate + NADP+ <=> 4-Phospho-L-aspartate + NADPH + H+ (R02291, EC 1.2.1.11). Catalysed by aspartate-semialdehyde dehydrogenase: asd (GcLGCM259_2124).
  2-Hydroxy-5-carboxymethylmuconate semialdehyde <=> 5-Carboxymethyl-2-hydroxymuconate. 2-Hydroxy-5-carboxymethylmuconate semialdehyde + NAD+ + H2O <=> 5-Carboxymethyl-2-hydroxymuconate + NADH + H+ (R04418, EC 1.2.1.60). Catalysed by 5-carboxymethyl-2-hydroxymuconic-semialdehyde dehydrogenase: GcLGCM259_1107.
  3-Oxopropanoate <=> Acetyl-CoA. 3-Oxopropanoate + CoA + NAD+ <=> Acetyl-CoA + CO2 + NADH + H+ (R00705, EC 1.2.1.18, 1.2.1.27). Catalysed by malonate-semialdehyde dehydrogenase (acetylating) / methylmalonate-semialdehyde dehydrogenase: mmsA (GcLGCM259_2318).
  3-Oxopropanoate <=> Acetyl-CoA. 3-Oxopropanoate + CoA + NADP+ <=> Acetyl-CoA + CO2 + NADPH + H+ (R00706, EC 1.2.1.18). Catalysed by malonate-semialdehyde dehydrogenase (acetylating) / methylmalonate-semialdehyde dehydrogenase: mmsA.
  D-Fructose 6-phosphate <=> D-Fructose 1,6-bisphosphate. ATP + D-Fructose 6-phosphate <=> ADP + D-Fructose 1,6-bisphosphate (R00756, EC 2.7.1.11). Catalysed by ATP-dependent phosphofructokinase / diphosphate-dependent phosphofructokinase: GcLGCM259_2110.
  2-Oxo-2,3-dihydrofuran-5-acetate <=> 3-Oxoadipate. 2-Oxo-2,3-dihydrofuran-5-acetate + H2O <=> 3-Oxoadipate (R02991, EC 3.1.1.24). Catalysed by 3-oxoadipate enol-lactonase: GcLGCM259_0337.
  Nitrate <=> Nitrite. Nitrate + Hydroquinone <=> Nitrite + Quinone + H2O (R09497, EC 1.7.5.1). Catalysed by nitrate reductase / nitrite oxidoreductase, alpha subunit: GcLGCM259_0365; nitrate reductase / nitrite oxidoreductase, beta subunit: narH; nitrate reductase gamma subunit: GcLGCM259_0362.
  Acetaldehyde <=> Acetate. Acetaldehyde + NAD+ + H2O <=> Acetate + NADH + H+ (R00710, EC 1.2.1.3). Catalysed by aldehyde dehydrogenase (NAD+): alkH (GcLGCM259_0055), GcLGCM259_0579.
  Acetaldehyde <=> Acetate. Acetaldehyde + NADP+ + H2O <=> Acetate + NADPH + H+ (R00711, EC 1.2.1.-). Catalysed by aldehyde dehydrogenase: GcLGCM259_0130.
  Succinate <=> Succinyl-CoA. Succinyl-CoA + Acetate <=> Acetyl-CoA + Succinate (R10343, EC 2.8.3.18). Catalysed by succinyl-CoA:acetate CoA-transferase: GcLGCM259_2933.
  (S)-Malate <=> Glyoxylate. (S)-Malate + CoA <=> Acetyl-CoA + H2O + Glyoxylate (R00472, EC 2.3.3.9). Catalysed by malate synthase: GcLGCM259_0285, GcLGCM259_2807.
  Pyruvate <=> Phosphoenolpyruvate. ATP + Pyruvate <=> ADP + Phosphoenolpyruvate (R00200, EC 2.7.1.40). Catalysed by pyruvate kinase: pyk (GcLGCM259_1717).
  Pyruvate <=> Acetyl-CoA. Pyruvate + CoA + NAD+ <=> Acetyl-CoA + CO2 + NADH + H+ (R00209, EC 1.2.1.104). Catalysed by pyruvate dehydrogenase E1 component: GcLGCM259_1303; dihydrolipoyl dehydrogenase: lpdA (GcLGCM259_1815); pyruvate dehydrogenase E2 component (dihydrolipoyllysine-residue acetyltransferase): dlaT (GcLGCM259_1816).
  Pyruvate + Succinate semialdehyde <=> 2,4-Dihydroxyhept-2-enedioate. Succinate semialdehyde + Pyruvate <=> 2,4-Dihydroxyhept-2-enedioate (R01647, EC 4.1.2.52). Catalysed by 4-hydroxy-2-oxoheptanedioate aldolase: GcLGCM259_0521.
  Succinate semialdehyde <=> Succinate. Succinate semialdehyde + NAD+ + H2O <=> Succinate + NADH + H+ (R00713, EC 1.2.1.16). Catalysed by succinate-semialdehyde dehydrogenase / glutarate-semialdehyde dehydrogenase: GcLGCM259_0627, GcLGCM259_2370, GcLGCM259_2654, GcLGCM259_2659, GcLGCM259_2819.
  Succinate semialdehyde <=> Succinate. Succinate semialdehyde + NADP+ + H2O <=> Succinate + NADPH + H+ (R00714, EC 1.2.1.16, 1.2.1.79). Catalysed by succinate-semialdehyde dehydrogenase / glutarate-semialdehyde dehydrogenase: GcLGCM259_0627, GcLGCM259_2370, GcLGCM259_2654, GcLGCM259_2659, GcLGCM259_2819.
  (S)-3-Hydroxybutanoyl-CoA <=> Acetoacetyl-CoA. (S)-3-Hydroxybutanoyl-CoA + NADP+ <=> Acetoacetyl-CoA + NADPH + H+ (R01976, EC 1.1.1.157). Catalysed by 3-hydroxybutyryl-CoA dehydrogenase: GcLGCM259_0496, GcLGCM259_2189, GcLGCM259_2898.
  Oxaloacetate <=> Phosphoenolpyruvate. GTP + Oxaloacetate <=> GDP + Phosphoenolpyruvate + CO2 (R00431, EC 4.1.1.32). Catalysed by phosphoenolpyruvate carboxykinase (GTP): pckG (GcLGCM259_0386).
  Oxaloacetate <=> Phosphoenolpyruvate. ITP + Oxaloacetate <=> IDP + Phosphoenolpyruvate + CO2 (R00726, EC 4.1.1.32). Catalysed by phosphoenolpyruvate carboxykinase (GTP): pckG.
  L-Glutamate <=> L-Glutamine. 2 L-Glutamate + NADP+ <=> L-Glutamine + 2-Oxoglutarate + NADPH + H+ (R00114, EC 1.4.1.13). Catalysed by glutamate synthase (NADPH) large chain: GcLGCM259_1719; glutamate synthase (NADPH) small chain: gltB_1.
  L-Glutamate <=> 2-Oxoglutarate. L-Glutamate + NAD+ + H2O <=> 2-Oxoglutarate + Ammonia + NADH + H+ (R00243, EC 1.4.1.2). Catalysed by glutamate dehydrogenase: gdh (GcLGCM259_1859).
  2-Oxoglutarate <=> Succinyl-CoA. 2-Oxoglutarate + CoA + NAD+ <=> Succinyl-CoA + CO2 + NADH + H+ (R08549, EC 1.2.1.105). Catalysed by dihydrolipoyl dehydrogenase: lpdA; multifunctional 2-oxoglutarate metabolism enzyme: sucA (GcLGCM259_1015).
  4-Aminobutanoate <=> Succinate semialdehyde. 4-Aminobutanoate + 2-Oxoglutarate <=> Succinate semialdehyde + L-Glutamate (R01648, EC 2.6.1.19). Catalysed by 4-aminobutyrate aminotransferase / (S)-3-amino-2-methylpropionate transaminase / 5-aminovalerate transaminase: GcLGCM259_0487, gabT.
  L-Glutamate <=> L-Glutamyl-tRNA(Glu). tRNA(Glu) + L-Glutamate + ATP <=> L-Glutamyl-tRNA(Glu) + Diphosphate + AMP (R05578, EC 6.1.1.17). Catalysed by glutamyl-tRNA synthetase: GcLGCM259_0273, gltX (GcLGCM259_1206).
  L-Glutamyl-tRNA(Glu) <=> (S)-4-Amino-5-oxopentanoate. L-Glutamyl-tRNA(Glu) + NADPH + H+ <=> (S)-4-Amino-5-oxopentanoate + tRNA(Glu) + NADP+ (R04109, EC 1.2.1.70). Catalysed by glutamyl-tRNA reductase: hemA (GcLGCM259_1921).
  (S)-4-Amino-5-oxopentanoate <=> 5-Aminolevulinate. 5-Aminolevulinate <=> (S)-4-Amino-5-oxopentanoate (R02272, EC 5.4.3.8). Catalysed by glutamate-1-semialdehyde 2,1-aminomutase: hemL (GcLGCM259_1913).
